Biotin metabolism in Escherichia coli TT12B
Subsystem of AGORA2 Escherichia coli TT12B, a genome-scale metabolic model of Escherichia coli TT12B, version 2.01. It holds 17 reactions and 9 genes.

- L-alanine + H+ + Pimeloyl-CoA ⇌ 8-Amino-7-oxononanoate + CO2 + CoA in the cytosol. 8-amino-7-oxononanoate synthase (EC 2.3.1.47), no gene assigned.
- 8-Amino-7-oxononanoate + S-Adenosyl-L-methionine ⇌ S-Adenosyl-4-methylthio-2-oxobutanoate + 7,8-Diaminononanoate in the cytosol. adenosylmethionine-8-amino-7-oxononanoate transaminase (EC 2.6.1.62), encoded by 1005555.3.1159.peg.
- ATP + CO2 + 7,8-Diaminononanoate → ADP + Dethiobiotin + 3 H+ + phosphate in the cytosol. dethiobiotin synthase (EC 6.3.3.3), encoded by 1005555.3.1163.peg or 1005555.3.2377.peg.
- S-Adenosyl-L-methionine + Dethiobiotin + Sulfur → Biotin + 5-Deoxyadenosine + H+ + L-methionine in the cytosol. Biotin synthase (EC 2.8.1.6), encoded by 1005555.3.1160.peg.
- d-biotin d-sulfoxide + H+ + NADH → Biotin + H2O + NAD+ in the cytosol. Biotin sulfoxide reductase (EC 1.-.-.-), encoded by BC50_RS03785.
- d-biotin d-sulfoxide + H+ + NADPH → Biotin + H2O + NADP+ in the cytosol. Biotin sulfoxide reductase (EC 1.-.-.-), encoded by BC50_RS03785.
- Holocarboxylase (biotin covalent bound to Lys residue of apoC) + ATP + Bicarbonate → ADP + Carboxybiotin-carboxyl-carrier protein + H+ + phosphate in the cytosol. biotin-carboxyl-carrier-protein:carbon-dioxide ligase (ADP-forming), encoded by BC50_RS05320 and unknown gene and BC50_RS01550 and BC50_RS05315.
- S-Adenosyl-L-methionine + Malonyl-CoA → S-Adenosyl-L-homocysteine + Malonyl-CoA methyl ester in the cytosol. Malonyl-CoA methyltransferase BioC (EC 2.1.1.197), no gene assigned.
- H+ + Malonyl-[acyl-carrier protein] + Malonyl-CoA methyl ester → 3-ketoglutaryl-ACP methyl ester + CO2 + CoA in the cytosol. Malonyl-CoA condensation catalyzed by FabH, no gene assigned.
- 3-ketoglutaryl-ACP methyl ester + H+ + NADPH → 3-hydroxyglutaryl-ACP methyl ester + NADP+ in the cytosol. 3-ketoacyl-ACP-reductase (FabG), no gene assigned.
- 3-hydroxyglutaryl-ACP methyl ester → Enoylglutaryl-ACP methyl ester + H2O in the cytosol. 3-hydroxyacyl-ACP-dehydratase (FabZ), no gene assigned.
- Enoylglutaryl-ACP methyl ester + H+ + NADPH → Glutaryl-ACP methyl ester + NADP+ in the cytosol. Enoyl-ACP-reductase (FabI), no gene assigned.
- Glutaryl-ACP methyl ester + H+ + Malonyl-[acyl-carrier protein] → 3-ketopimeloyl-ACP methyl ester + acyl carrier protein + CO2 in the cytosol. Glutaryl-ACP condensation catalyzed by FabB or FabF, no gene assigned.
- 3-ketopimeloyl-ACP methyl ester + H+ + NADPH → 3-hydroxypimeloyl-ACP methyl ester + NADP+ in the cytosol. 3-ketoacyl-ACP-reductase (FabG), no gene assigned.
- 3-hydroxypimeloyl-ACP methyl ester → Enoylpimeloyl-ACP methyl ester + H2O in the cytosol. 3-hydroxyacyl-ACP-dehydratase (FabZ), no gene assigned.
- Enoylpimeloyl-ACP methyl ester + H+ + NADPH → NADP+ + Pimeloyl-ACP methyl ester in the cytosol. Enoyl-ACP-reductase (FabI), no gene assigned.
- H2O + Pimeloyl-ACP methyl ester → H+ + methanol + Pimeloyl-ACP in the cytosol. Cleavage of ester from pimeloyl-ACP methyl ester (BioH) (EC 3.1.1.85), encoded by 1005555.3.4315_4.peg.